Organism: Homo sapiens
Category: Metabolite Pathway / Metabolic

Description:
A triglyceride (TG, triacylglycerol, TAG, or triacylglyceride) is an ester derived from glycerol and three fatty acids. Triglycerides are the main constituents of body fat in humans and other animals, as well as vegetable fat. They are also present in the blood to enable the bidirectional transference of adipose fat and blood glucose from the liver, and are a major component of human skin oils. (Wikipedia) De novo biosynthesis of triglycerides is also known as the phosphatidic acid pathway, and it is mainly associated with the liver and adipose tissue. All membrane-localized enzymes are coloured dark green in the image. First, dihydroxyacetone phosphate (or glycerone phosphate) from glycolysis is used by the cytosolic enzyme glycerol-3-phosphate dehydrogenase [NAD(+)] to synthesize sn-glycerol 3-phosphate. Second, the mitochondrial outer membrane enzyme glycerol-3-phosphate acyltransferase esterifies an acyl-group to the sn-1 position of sn-glycerol 3-phosphate to form 1-acyl-sn-glycerol 3-phosphate (lysophosphatidic acid or LPA). The next three steps are localized to the endoplasmic reticulum membrane. The enzyme 1-acyl-sn-glycerol-3-phosphate acyltransferase converts LPA into phosphatidic acid (1,2-diacyl-sn-glycerol 3-phosphate) by esterifying an acyl-group to the sn-2 position of the glycerol backbone. Next, magnesium-dependent phosphatidate phosphatase catalyzes the conversion of phosphatidic acid into diacylglycerol. Last, the enzyme diacylglycerol O-acyltransferase synthesizes triacylglycerol from diacylglycerol and a fatty acyl-CoA.

Reactions:
1. NADH + Dihydroxyacetone phosphate + Hydrogen Ion => NAD + Glycerol 3-phosphate; catalyst: Glycerol-3-phosphate dehydrogenase [NAD(+)], cytoplasmic (GPD1)
2. gamma-Linolenoyl-CoA + Glycerol 3-phosphate => Coenzyme A + LPA(18:3(6Z,9Z,12Z)/0:0); catalyst: Glycerol-3-phosphate acyltransferase 1, mitochondrial (GPAM)
3. LPA(18:3(6Z,9Z,12Z)/0:0) + Palmitoleyl-CoA => Coenzyme A + PA(18:3(6Z,9Z,12Z)/16:1(9Z)); catalyst: 1-acyl-sn-glycerol-3-phosphate acyltransferase alpha (AGPAT1)
4. PA(18:3(6Z,9Z,12Z)/16:1(9Z)) + Water => DG(18:3(6Z,9Z,12Z)/16:1(9Z)/0:0) + Phosphate; catalyst: Phosphatidate phosphatase LPIN1 (LPIN1)
5. DG(18:3(6Z,9Z,12Z)/16:1(9Z)/0:0) + Eicosatetraenoyl-CoA => Coenzyme A + TG(18:3(6Z,9Z,12Z)/16:1(9Z)/20:4(8Z,11Z,14Z,17Z)); catalyst: Diacylglycerol O-acyltransferase 1 (DGAT1)

Linked pathways:
Glycolysis via Dihydroxyacetone phosphate

Proteins:
Glycerol-3-phosphate acyltransferase 1, mitochondrial (GPAM, Q9HCL2); Glycerol-3-phosphate dehydrogenase [NAD(+)], cytoplasmic (GPD1, P21695); 1-acyl-sn-glycerol-3-phosphate acyltransferase alpha (AGPAT1, Q99943); Diacylglycerol O-acyltransferase 1 (DGAT1, O75907); Phosphatidate phosphatase LPIN1 (LPIN1, Q14693)

Metabolites:
Coenzyme A; DG(18:3(6Z,9Z,12Z)/16:1(9Z)/0:0); Dihydroxyacetone phosphate; Eicosatetraenoyl-CoA; Glycerol 3-phosphate; Hydrogen Ion; LPA(18:3(6Z,9Z,12Z)/0:0); NAD; NADH; PA(18:3(6Z,9Z,12Z)/16:1(9Z)); Palmitoleyl-CoA; Phosphate; TG(18:3(6Z,9Z,12Z)/16:1(9Z)/20:4(8Z,11Z,14Z,17Z)); Water; gamma-Linolenoyl-CoA

References:
PMID 18238778, PMID 21873652, PMID 16214399, PMID 8944226, PMID 24549054, PMID 7772607, PMID 14702039, PMID 17974005

Pathway: De Novo Triacylglycerol Biosynthesis TG(18:3(6Z,9Z,12Z)/16:1(9Z)/20:4(8Z,11Z,14Z,17Z)) (SMP0024519, PW025394)